Pathway: Streptomycin biosynthesis - Borreliella garinii NMJW1
KEGG pathway bgn00521
Organism: Borreliella garinii NMJW1 (Prokaryotes > Bacteria > Spirochaetota > Borreliella)
Derived from the reference map by orthology, which does not show that the pathway is active here.
Class: Metabolism > Biosynthesis of other secondary metabolites

[Reactions]
  D-Glucose 1-phosphate <=> D-Glucose 6-phosphate (R08639, EC 5.4.2.2). Catalysed by phosphoglucomutase: BgCN_0004.
  1D-myo-Inositol 3-phosphate => myo-Inositol. 1D-myo-Inositol 3-phosphate + H2O <=> myo-Inositol + Orthophosphate (R01187, EC 3.1.3.25). Catalysed by myo-inositol-1(or 4)-monophosphatase: BgCN_0539.
